One subsystem of C_beijerinckii_791 (DriesClose/Validation-PaRMMoSaHN), a genome-scale metabolic model of an organism or community that the file does not name: 3 reactions and 2 genes.

reaction | equation | compartment | EC | gene rule | PMID
Formate:tetrahydrofolate ligase (ADP-forming) | ATP + Formate + Tetrahydrofolate => Phosphate + ADP + 10-Formyltetrahydrofolate | cytosol | 6.3.4.3 | HFBJIN_00610 | -
5,10-Methenyltetrahydrofolate 5-hydrolase(decyclizing) | H2O + 5-10-Methenyltetrahydrofolate <=> H+ + 10-Formyltetrahydrofolate | cytosol | 3.5.4.9 | HFBJIN_08775 | -
5,10-methylenetetrahydrofolate:NADP+ oxidoreductase | NADP + 5-10-Methylenetetrahydrofolate <=> NADPH + 5-10-Methenyltetrahydrofolate | cytosol | 1.5.1.5 | HFBJIN_08775 | -

Subsystem: formate assimilation into 5,10-methylenetetrahydrofolate